iJO1366 (opencobra/m_model_collection): Inorganic Ion Transport and Metabolism
Organism: Escherichia coli str. K-12 substr. MG1655
112 reactions and 82 genes.
The model file names no subsystems; reactions are grouped by the subsystem or pathway that their identifiers have in BiGG, VMH, KEGG or MetaCyc, so a group may be only a fragment of its pathway.

- silver [cytoplasm] + H+ [extracellular] -> silver [extracellular] + H+ [cytoplasm]. silver transport out via proton antiport, encoded by cusC and cusF and cusB and cusA.
- FADH2 + 2 Aerobactin -> 2 aerobactin minus Fe3 + 2 Fe2+ + 2 H+ + FAD in the cytoplasm. aerobactin reductase, no gene assigned.
- H+ [periplasm] + aerobactin minus Fe3 [cytoplasm] -> aerobactin minus Fe3 [periplasm] + H+ [cytoplasm]. aerobactin secretion (to periplasm), no gene assigned.
- H+ [periplasm] + Fe2+ [cytoplasm] -> Fe2+ [periplasm] + H+ [cytoplasm]. iron (Fe+2) transport out via proton antiport (periplasm), encoded by fieF.
- H2O [cytoplasm] + Fe2+ [periplasm] + ATP [cytoplasm] -> Phosphate [cytoplasm] + Fe2+ [cytoplasm] + H+ [cytoplasm] + ADP [cytoplasm]. iron (II) transport via ABC system (periplasm), encoded by feoB.
- H+ [periplasm] + Fe2+ [periplasm] -> Fe2+ [cytoplasm] + H+ [cytoplasm]. iron (II) transport in via proton symport (periplasm), encoded by mntH.
- Fe2+ [periplasm] -> Fe2+ [cytoplasm]. iron (+2) transport in via permease (no H+), encoded by zupT.
- 4 H+ + O2 + 4 Fe2+ -> 4 Fe3+ + 2 H2O in the periplasm. ferroxidase (EC 1.16.3.1), encoded by cueO.
- H2O [cytoplasm] + Fe3+ [periplasm] + ATP [cytoplasm] -> Fe3+ [cytoplasm] + H+ [cytoplasm] + ADP [cytoplasm] + Phosphate [cytoplasm]. iron (III) transport via ABC system (periplasm to cytoplasm) (EC 3.6.3.30), no gene assigned.
- 2 Aerobactin + Reduced FMN -> 2 aerobactin minus Fe3 + 2 Fe2+ + 2 H+ + FMN in the cytoplasm. aerobactin reductase, no gene assigned.
- Reduced riboflavin + 2 Aerobactin -> 2 aerobactin minus Fe3 + 2 Fe2+ + 2 H+ + Riboflavin in the cytoplasm. aerobactin reductase, no gene assigned.
- Fe3+ + aerobactin minus Fe3 -> Aerobactin in the extracellular. aerobactin Fe-loading reaction (spontaneous), spontaneous (no gene).
- H+ [periplasm] + Calcium [cytoplasm] -> H+ [cytoplasm] + Calcium [periplasm]. calcium (Ca+2) transport out via proton antiport (periplasm), encoded by chaA.
- Sodium [periplasm] + Calcium [cytoplasm] <-> Sodium [cytoplasm] + Calcium [periplasm]. calcium / sodium antiporter (1:1), encoded by yrbG.
- H+ [cytoplasm] + 2 Chloride [periplasm] -> H+ [periplasm] + 2 Chloride [cytoplasm]. chloride transport out via proton antiport (2:1) (periplasm), encoded by clcA or clcB.
- 2 coprogen + FADH2 -> 2 Fe2+ + 2 H+ + FAD + 2 coprogen unloaded (no Fe(III)) in the cytoplasm. coprogen(Fe(III)) reductase, no gene assigned.
- H+ [periplasm] + coprogen unloaded (no Fe(III)) [cytoplasm] -> H+ [cytoplasm] + coprogen unloaded (no Fe(III)) [periplasm]. coprogen unloaded secretion, no gene assigned.
- H+ [periplasm] + coprogen unloaded (no Fe(III)) [periplasm] -> coprogen unloaded (no Fe(III)) [extracellular] + H+ [cytoplasm]. coprogen unloaded secretion (extracellular), no gene assigned.
- coprogen unloaded (no Fe(III)) + Fe3+ -> coprogen in the extracellular. coprogen Fe-loading reaction (spontaneaous), spontaneous (no gene).
- 2 coprogen + Reduced FMN -> 2 Fe2+ + 2 H+ + FMN + 2 coprogen unloaded (no Fe(III)) in the cytoplasm. coprogen(Fe(III)) reductase, no gene assigned.
- 2 coprogen + Reduced riboflavin -> 2 Fe2+ + 2 H+ + Riboflavin + 2 coprogen unloaded (no Fe(III)) in the cytoplasm. coprogen(Fe(III)) reductase, no gene assigned.
- H2O [cytoplasm] + ATP [cytoplasm] + Cu+ [cytoplasm] -> Phosphate [cytoplasm] + H+ [cytoplasm] + ADP [cytoplasm] + Cu+ [periplasm]. Copper (Cu +1) ABC transporter (periplasm) (EC 3.6.3.54), encoded by copA.
- 4 H+ + O2 + 4 Cu+ -> 4 Cu2+ + 2 H2O in the periplasm. Cuprous Oxidase (Cu+1) (EC 1.16.3), encoded by cueO.
- Cu2+ [periplasm] -> Cu2+ [cytoplasm]. copper transport in via permease (no H+), encoded by zupT.
- H2O [cytoplasm] + Cu2+ [cytoplasm] + ATP [cytoplasm] -> Cu2+ [periplasm] + Phosphate [cytoplasm] + H+ [cytoplasm] + ADP [cytoplasm]. Copper (Cu+2) ABC transporter (periplasm) (EC 3.6.3, 3.6.3.4), encoded by zntA.
- Hydrogen cyanide + Thiosulfate -> H+ + Thiocyanate + Sulfite in the periplasm. Cyanide sulfurtransferase (periplasmic) (EC 2.8.1.1), encoded by pspE.
- O2 + Reduced FMN + Isethionic acid -> Glycolaldehyde + H2O + Sulfite + H+ + FMN in the cytoplasm. FMNH2-dependent monooxygenase (EC 1.14.14.5), encoded by ssuD.
- methanesulfonate + O2 + Reduced FMN -> Sulfite + Formaldehyde + H+ + FMN + H2O in the cytoplasm. FMNH2-dependent monooxygenase (methanesulfonate) (EC 1.14.14.34, 1.14.14.5, 1.14.14.), encoded by ssuD.
- O2 + Reduced FMN + ethanesulfonate -> H2O + Sulfite + H+ + FMN + Acetaldehyde in the cytoplasm. FMNH2-dependent monooxygenase (ethanesulfonate), encoded by ssuD.
- butanesulfonate + O2 + Reduced FMN -> H2O + Sulfite + H+ + FMN + Butanal in the cytoplasm. FMNH2-dependent monooxygenase (butanesulfonate) (EC 1.14.14.5), encoded by ssuD.
- sulfoacetate + O2 + Reduced FMN -> H2O + Sulfite + H+ + FMN + Glyoxylate in the cytoplasm. FMNH2-dependent monooxygenase (sulfoacetate), encoded by ssuD.
- Fe(III)dicitrate [periplasm] + H2O [cytoplasm] + ATP [cytoplasm] -> Fe3+ [cytoplasm] + H+ [cytoplasm] + ADP [cytoplasm] + 2 Citrate [cytoplasm] + Phosphate [cytoplasm]. iron transport from ferric-dicitrate via ABC system (periplasm), encoded by fecB and fecC and fecD and fecE.
- ferric 2,3-dihydroxybenzoylserine [periplasm] + H2O [cytoplasm] + ATP [cytoplasm] -> H+ [cytoplasm] + ferric 2,3-dihydroxybenzoylserine [cytoplasm] + ADP [cytoplasm] + Phosphate [cytoplasm]. ferric 2,3-dihydroxybenzoylserine transport via ABC system (periplasm), encoded by fepB and fepC and fepD and fepG.
- ferric 2,3-dihydroxybenzoylserine -> Fe3+ + 2,3-dihydroxybenzoylserine in the cytoplasm. release of Fe(III) from ferric 2,3-dihydroxybenzoylserine, no gene assigned.
- Fe(III)hydroxamate [periplasm] + H2O [cytoplasm] + ATP [cytoplasm] -> Phosphate [cytoplasm] + H+ [cytoplasm] + ADP [cytoplasm] + Fe(III)hydroxamate [cytoplasm]. ferric-dicitrate transport via ABC system (periplasm), encoded by fhuB and fhuC and fhuD.
- 2 Fe(III)hydroxamate + FADH2 -> 2 Fe(III)hydoxamate, unloaded + 2 Fe2+ + 2 H+ + FAD in the cytoplasm. Fe(III)hydroxamate reductase, no gene assigned.
- H+ [periplasm] + Fe(III)hydoxamate, unloaded [cytoplasm] -> H+ [cytoplasm] + Fe(III)hydoxamate, unloaded [periplasm]. Fe(III)hydroxamate unloaded secretion, no gene assigned.
- H+ [periplasm] + Fe(III)hydoxamate, unloaded [periplasm] -> Fe(III)hydoxamate, unloaded [extracellular] + H+ [cytoplasm]. Fe(III)hydroxamate unloaded secretion (extracellular), no gene assigned.
- Fe(III)hydoxamate, unloaded + Fe3+ -> Fe(III)hydroxamate in the extracellular. Fe(III) hydroxamate Fe-loading reaction (spontaneaous), spontaneous (no gene).
- 2 Fe(III)hydroxamate + Reduced FMN -> 2 Fe2+ + 2 H+ + 2 Fe(III)hydoxamate, unloaded + FMN in the cytoplasm. Fe(III)hydroxamate reductase, no gene assigned.
- Reduced riboflavin + 2 Fe(III)hydroxamate -> 2 Fe2+ + 2 H+ + 2 Fe(III)hydoxamate, unloaded + Riboflavin in the cytoplasm. Fe(III)hydroxamate reductase, no gene assigned.
- H2O [cytoplasm] + Ferrichrome [periplasm] + ATP [cytoplasm] -> Phosphate [cytoplasm] + Ferrichrome [cytoplasm] + H+ [cytoplasm] + ADP [cytoplasm]. ferrichrome transport via ABC system (periplasm) (EC 3.6.3.34), encoded by fhuB and fhuC and fhuD.
- 2 Ferrichrome + FADH2 -> 2 Ferrichrome minus Fe(III) + 2 Fe2+ + 2 H+ + FAD in the cytoplasm. Ferrichrome reductase, no gene assigned.
- H+ [periplasm] + Ferrichrome minus Fe(III) [cytoplasm] -> Ferrichrome minus Fe(III) [periplasm] + H+ [cytoplasm]. ferrichrome (minus Fe) secretion (to periplasm), no gene assigned.
- H+ [periplasm] + Ferrichrome minus Fe(III) [periplasm] -> H+ [cytoplasm] + Ferrichrome minus Fe(III) [extracellular]. ferrichrome (minus Fe) secretion (to extracellular), no gene assigned.
- Fe3+ + Ferrichrome minus Fe(III) -> Ferrichrome in the extracellular. ferrichrome Fe(III)-loading reaction (spontaneous), spontaneous (no gene).
- 2 Ferrichrome + Reduced FMN -> 2 Ferrichrome minus Fe(III) + 2 Fe2+ + 2 H+ + FMN in the cytoplasm. Ferrichrome reductase, no gene assigned.
- 2 Ferrichrome + Reduced riboflavin -> 2 Ferrichrome minus Fe(III) + 2 Fe2+ + 2 H+ + Riboflavin in the cytoplasm. Ferrichrome reductase, no gene assigned.
- H2O [cytoplasm] + ATP [cytoplasm] + Fe-enterobactin [periplasm] -> Phosphate [cytoplasm] + H+ [cytoplasm] + ADP [cytoplasm] + Fe-enterobactin [cytoplasm]. Fe-enterobactin transport via ABC system (periplasm) (EC 3.6.3.34), encoded by fepB and fepC and fepD and fepG.
- 3 H2O + Fe-enterobactin -> 3 H+ + Fe3+ + 3 2,3-dihydroxybenzoylserine in the cytoplasm. Enterochelin Esterase (Fe containing), encoded by fes.
- FADH2 + 2 Fe-enterobactin -> 2 Enterochelin + 2 Fe2+ + 2 H+ + FAD in the cytoplasm. Fe-enterobactin reduction (Fe(III)-unloading), no gene assigned.
- 3 H2O + Enterochelin -> 3 H+ + 3 2,3-dihydroxybenzoylserine in the cytoplasm. Enterochelin Esterase (EC 3.1.1), encoded by fes.
- Reduced FMN + 2 Fe-enterobactin -> 2 Enterochelin + 2 Fe2+ + 2 H+ + FMN in the cytoplasm. Fe-enterobactin reduction (Fe(III)-unloading), no gene assigned.
- Reduced riboflavin + 2 Fe-enterobactin -> 2 Enterochelin + 2 Fe2+ + 2 H+ + Riboflavin in the cytoplasm. Fe-enterobactin reduction (Fe(III)-unloading), no gene assigned.
- H+ [periplasm] + Enterochelin [periplasm] -> H+ [cytoplasm] + Enterochelin [extracellular]. enterochelin transport (secretion periplasm), encoded by tolC.
- Fe3+ + Enterochelin -> Fe-enterobactin in the extracellular. enterobactin Fe(III) binding (spontaneous), spontaneous (no gene).
- H2O [cytoplasm] + ferroxamine [periplasm] + ATP [cytoplasm] -> ferroxamine [cytoplasm] + Phosphate [cytoplasm] + H+ [cytoplasm] + ADP [cytoplasm]. ferroxamine transport via ABC system (periplasm), encoded by fhuB and fhuC and fhuD.
- 2 ferroxamine + FADH2 -> 2 Fe2+ + 2 H+ + FAD + 2 ferroxamine minus Fe(3) in the cytoplasm. ferroxamine reductase, encoded by fhuF.
- H+ [periplasm] + ferroxamine minus Fe(3) [cytoplasm] -> ferroxamine minus Fe(3) [periplasm] + H+ [cytoplasm]. ferroxamine (minus Fe3) secretion (to periplasm), no gene assigned.
- H+ [periplasm] + ferroxamine minus Fe(3) [periplasm] -> H+ [cytoplasm] + ferroxamine minus Fe(3) [extracellular]. ferroxamine (minus Fe3) secretion (to extracellular), no gene assigned.
- Fe3+ + ferroxamine minus Fe(3) -> ferroxamine in the extracellular. ferroxamine Fe3-loading reaction (spontaneous), spontaneous (no gene).
- 2 ferroxamine + Reduced FMN -> 2 Fe2+ + 2 H+ + 2 ferroxamine minus Fe(3) + FMN in the cytoplasm. ferroxamine reductase, encoded by fhuF.
- 2 ferroxamine + Reduced riboflavin -> 2 H+ + 2 Fe2+ + 2 ferroxamine minus Fe(3) + Riboflavin in the cytoplasm. ferroxamine reductase, encoded by fhuF.
- 2 O2 + Hydrogen sulfide -> 2 H+ + Sulfate in the cytoplasm. Hydrogen sulfide oxidation, no gene assigned.
- H2O [cytoplasm] + Hg2+ [cytoplasm] + ATP [cytoplasm] -> Hg2+ [periplasm] + H+ [cytoplasm] + ADP [cytoplasm] + Phosphate [cytoplasm]. Mercury (Hg+2) ABC transporter (periplasm), encoded by zntA.
- H+ [periplasm] + Hg2+ [cytoplasm] -> Hg2+ [periplasm] + H+ [cytoplasm]. mercury (Hg+2) transport out via proton antiport (periplasm), encoded by fieF.
- 2 H+ [cytoplasm] + magnesium [periplasm] <-> 2 H+ [periplasm] + magnesium [cytoplasm]. magnesium (Mg+2) transport in/out via proton antiport (periplasm), no gene assigned.
- magnesium [periplasm] -> magnesium [cytoplasm]. magnesium (+2) transport in via diffusion, encoded by corA.
- H2O [cytoplasm] + magnesium [periplasm] + ATP [cytoplasm] -> Phosphate [cytoplasm] + H+ [cytoplasm] + ADP [cytoplasm] + magnesium [cytoplasm]. Magnesium (Mg+2) ABC transporter (ubtake, periplasm) (EC 3.6.3.2), encoded by mgtA.
- H2O [cytoplasm] + Molybdate [periplasm] + ATP [cytoplasm] -> Molybdate [cytoplasm] + Phosphate [cytoplasm] + H+ [cytoplasm] + ADP [cytoplasm]. molybdate transport via ABC system (periplasm) (EC 3.6.3.29), encoded by (modA and modB and modC) or (cysA and cysU and cysW and sbp) or (cysA and cysP and cysU and cysW).
- Nitrous oxide [periplasm] <-> Nitrous oxide [cytoplasm]. nitrious oxide transport (diffusion), spontaneous (no gene).
- 3 H+ [periplasm] + 2 Sodium [cytoplasm] -> 2 Sodium [periplasm] + 3 H+ [cytoplasm]. sodium proton antiporter (H:NA is 1.5) (periplasm), encoded by nhaB.
- 2 H+ [periplasm] + Sodium [cytoplasm] -> Sodium [periplasm] + 2 H+ [cytoplasm]. sodium proton antiporter (H:NA is 2) (periplasm), encoded by nhaA.
- H+ [periplasm] + Sodium [cytoplasm] -> Sodium [periplasm] + H+ [cytoplasm]. sodium transport out via proton antiport (cytoplasm to periplasm), encoded by mdfA or chaA.
- Ammonium [periplasm] <-> Ammonium [cytoplasm]. ammonia reversible transport (periplasm), encoded by amtB (can also be spontaneous).
- Nitric oxide [periplasm] <-> Nitric oxide [cytoplasm]. NO transport (diffusion), spontaneous (no gene).
- O2 [periplasm] <-> O2 [cytoplasm]. o2 transport via diffusion (periplasm), spontaneous (no gene).
- H+ [periplasm] + Phosphate [periplasm] <-> Phosphate [cytoplasm] + H+ [cytoplasm]. phosphate reversible transport via symport (periplasm), encoded by pitB or pitA.
- H2O [cytoplasm] + Phosphate [periplasm] + ATP [cytoplasm] -> 2 Phosphate [cytoplasm] + H+ [cytoplasm] + ADP [cytoplasm]. phosphate transport via ABC system (uptake, periplasm) (EC 3.6.3.27), encoded by pstA and pstB and pstC and pstS.
- 2 H+ [periplasm] + Selenate [periplasm] -> Selenate [cytoplasm] + 2 H+ [cytoplasm]. selenate transport via proton symport (periplasm), encoded by cysA and cysP and cysU and cysW.
- Menaquinol 8 + Selenate -> H2O + Menaquinone 8 + selenite in the cytoplasm. selenate reductase, encoded by ynfE and ynfF and ynfG and ynfH.
- 4 Reduced glutathione + 2 H+ + selenite -> Selenodiglutathione + Oxidized glutathione + 3 H2O in the cytoplasm. selenate glutathione reductase, no gene assigned.
- Selenodiglutathione + NADPH + H+ -> Reduced glutathione + NADP+ + Glutathiolselenolate in the cytoplasm. selenate glutathione reductase II, no gene assigned.
- NADPH + Glutathiolselenolate -> Reduced glutathione + Selenide + NADP+ in the cytoplasm. selenate glutathione reductase III, no gene assigned.
- 2 Reduced glutathione + arsenate -> H2O + Oxidized glutathione + arsenite in the cytoplasm. arsenate reductase (EC 1.20.4.1), encoded by arsC and grxB.
- H+ [periplasm] + selenite [periplasm] -> H+ [cytoplasm] + selenite [cytoplasm]. selenite transport via proton symport (periplasm), encoded by cysA and cysP and cysU and cysW.
- sulfur dioxide [periplasm] <-> sulfur dioxide [cytoplasm]. SO2 transport via diffusion (periplasm), spontaneous (no gene).
- H+ [periplasm] + Sulfate [periplasm] -> H+ [cytoplasm] + Sulfate [cytoplasm]. sulfate transport in via proton symport (periplasm to cytoplasm), encoded by dauA.
- Sulfate [periplasm] + H2O [cytoplasm] + ATP [cytoplasm] -> H+ [cytoplasm] + Sulfate [cytoplasm] + ADP [cytoplasm] + Phosphate [cytoplasm]. sulfate transport via ABC system (periplasm) (EC 3.6.3.25), encoded by (cysA and cysP and cysU and cysW) or (modA and modB and modC) or (cysA and cysU and cysW and sbp).
- H2O [cytoplasm] + Thiosulfate [periplasm] + ATP [cytoplasm] -> Phosphate [cytoplasm] + Thiosulfate [cytoplasm] + H+ [cytoplasm] + ADP [cytoplasm]. thiosulfate transport via ABC system (periplasm) (EC 3.6.3.25), encoded by (cysA and cysP and cysU and cysW) or (cysA and cysU and cysW and sbp).
- H2O [cytoplasm] + tungstate [periplasm] + ATP [cytoplasm] -> tungstate [cytoplasm] + Phosphate [cytoplasm] + H+ [cytoplasm] + ADP [cytoplasm]. tungstate transport via ABC system (periplasm) (EC 3.6.3.55), encoded by modA and modB and modC.
- H2O [cytoplasm] + Cadmium [cytoplasm] + ATP [cytoplasm] -> Phosphate [cytoplasm] + H+ [cytoplasm] + ADP [cytoplasm] + Cadmium [periplasm]. Cadmium (Cd+2) ABC transporter (periplasm) (EC 3.6.3.3, 3.6.3.46), encoded by zntA.
- Cadmium [periplasm] -> Cadmium [cytoplasm]. cadmium (+2) transport in via permease (no H+), encoded by zupT.
- H+ [periplasm] + Cadmium [cytoplasm] -> H+ [cytoplasm] + Cadmium [periplasm]. cadmium (Cd+2) transport out via proton antiport (periplasm), encoded by fieF or zitB.
- H2O [cytoplasm] + ATP [cytoplasm] + Co2+ [cytoplasm] -> Phosphate [cytoplasm] + H+ [cytoplasm] + ADP [cytoplasm] + Co2+ [periplasm]. Cobalt (Co+2) ABC transporter (periplasm), encoded by zntA.
- Co2+ [periplasm] -> Co2+ [cytoplasm]. cobalt transport in via permease (no H+), encoded by zupT or corA.
- H+ [periplasm] + Co2+ [cytoplasm] -> H+ [cytoplasm] + Co2+ [periplasm]. cobalt (Co+2) transport out via proton antiport (periplasm), encoded by zitB or fieF.
- H2O [cytoplasm] + ATP [cytoplasm] + potassium [periplasm] -> potassium [cytoplasm] + H+ [cytoplasm] + ADP [cytoplasm] + Phosphate [cytoplasm]. Potassium ABC transporter (periplasm) (EC 3.6.3.10, 3.6.3.12), encoded by (kdpA and kdpB and kdpC) or (kdpA and kdpB and kdpC and kdpF).
- H+ [periplasm] + potassium [cytoplasm] -> H+ [cytoplasm] + potassium [periplasm]. potassium transport out via proton antiport (periplasm), encoded by chaA or mdfA or kefB or kefC.
- H+ [periplasm] + potassium [periplasm] -> H+ [cytoplasm] + potassium [cytoplasm]. potassium transport in via proton symport (periplasm), encoded by (sapD and trkA and trkH) or kch or (sapD and trkA and trkG) or kup.
- H+ [periplasm] + Mn2+ [cytoplasm] -> H+ [cytoplasm] + Mn2+ [periplasm]. manganese (Mn+2) transport out via proton antiport (periplasm), encoded by fieF or zitB.
- Mn2+ [periplasm] -> Mn2+ [cytoplasm]. manganese transport in via permease (no H+), encoded by zupT.
- H2O [cytoplasm] + ATP [cytoplasm] + nickel [cytoplasm] -> Phosphate [cytoplasm] + H+ [cytoplasm] + ADP [cytoplasm] + nickel [periplasm]. Nickle (Ni+2) ABC transporter (periplasm) (EC 3.6.3.24), encoded by zntA.
- nickel [periplasm] -> nickel [cytoplasm]. nickel (+2) transport in via permease (no H+), encoded by corA.
- H+ [periplasm] + nickel [cytoplasm] -> H+ [cytoplasm] + nickel [periplasm]. nickle (Ni+2) transport out via proton antiport (periplasm), encoded by fieF or zitB.
- H2O [cytoplasm] + ATP [cytoplasm] + nickel [periplasm] -> Phosphate [cytoplasm] + H+ [cytoplasm] + ADP [cytoplasm] + nickel [cytoplasm]. nickel transport via ABC system (uptake, periplasm) (EC 3.6.3.24), encoded by (nikA and nikB and nikC and nikD and nikE) or mgtA.
- H+ [periplasm] + Nitrite [periplasm] <-> H+ [cytoplasm] + Nitrite [cytoplasm]. nitrite transport in via proton symport, reversible (periplasm), encoded by nirC or narK.
- Nitrite [cytoplasm] + Nitrate [periplasm] -> Nitrate [cytoplasm] + Nitrite [periplasm]. nitrate transport in via nitrite antiport (periplasm), encoded by narK or narU.
- H2O [cytoplasm] + ATP [cytoplasm] + Zinc [cytoplasm] -> Phosphate [cytoplasm] + H+ [cytoplasm] + ADP [cytoplasm] + Zinc [periplasm]. Zinc (Zn+2) ABC transporter, efflux (periplasm) (EC 3.6.3.5), encoded by zntA.
- Zinc [periplasm] -> Zinc [cytoplasm]. zinc transport in via permease (no H+), encoded by zupT.
- H+ [periplasm] + Zinc [cytoplasm] -> H+ [cytoplasm] + Zinc [periplasm]. zinc (Zn+2) transport out via proton antiport (periplasm), encoded by fieF or zitB.
- H2O [cytoplasm] + ATP [cytoplasm] + Zinc [periplasm] -> Phosphate [cytoplasm] + H+ [cytoplasm] + ADP [cytoplasm] + Zinc [cytoplasm]. zinc (Zn+2) transport via ABC system (periplasm) (EC 3.6.3.5), encoded by znuA and znuB and znuC.

Genes: cusC, cusF, cusB, cusA, arsC, grxB, chaA, yrbG, zntA, fieF, zitB, zupT, clcA, clcB, corA, cueO, copA, pspE, fes, ssuD, feoB, mntH, fecB, fecC, fecD, fecE, fepB, fepC, fepD, fepG, fhuB, fhuC, fhuD, tolC, fhuF, kdpA, kdpB, kdpC, kdpF, sapD, trkA, trkH, kch, trkG, kup, mdfA, kefB, kefC, mgtA, modA, modB, modC, cysA, cysU, cysW, sbp, cysP, nhaB, nhaA, amtB, nikA, nikB, nikC, nikD, nikE, nirC, narK, narU, pitB, pitA, pstA, pstB, pstC, pstS, ynfE, ynfF, ynfG, ynfH, dauA, znuA, znuB, znuC